Organism: Escherichia coli K-12 MG1655
Source: ECMDB

Reactions of these enzymes among the pathway's metabolites:
1. Dihydroxyacetone phosphate + Hydrogen Ion + NADPH => NADP + Glycerol 3-phosphate; enzyme: Glycerol-3-phosphate dehydrogenase [NAD(P)+] (gpsA)
2. 2 DG(14:0(3-OH)/16:1(9Z)/0:0) + Cytidine triphosphate + Hydrogen Ion => 2 CDP-DG(14:0(3-OH)/16:1(9Z)) + Pyrophosphate; enzyme: Phosphatidate cytidylyltransferase (cdsA)
3. CDP-DG(14:0(3-OH)/16:1(9Z)) + L-Serine => PS(14:0(3-OH)/16:1(9Z)) + Cytidine monophosphate + Hydrogen Ion; enzyme: CDP-diacylglycerol--serine O-phosphatidyltransferase (pssA)
4. PS(14:0(3-OH)/16:1(9Z)) + Hydrogen Ion => PE(14:0(3-OH)/16:1(9Z)) + Carbon dioxide; enzyme: Phosphatidylserine decarboxylase proenzyme (psd)
5. PE(14:0(3-OH)/16:1(9Z)) + PG(14:0/14:0) => Ethanolamine + CL(14:0(3-OH)/16:1(9Z)/14:0/14:0); enzyme: Cardiolipin synthase C (clsC)

Proteins:
1-acyl-sn-glycerol-3-phosphate acyltransferase (plsC, b3018, P26647); Acyl carrier protein (acpP, b1094, P0A6A8); CDP-diacylglycerol--serine O-phosphatidyltransferase (pssA, b2585, P23830); Cardiolipin synthase C (clsC, b1046, P75919); Glycerol-3-phosphate acyltransferase (plsB, b4041, P0A7A7); Glycerol-3-phosphate dehydrogenase [NAD(P)+] (gpsA, b3608, P0A6S7); Phosphatidate cytidylyltransferase (cdsA, b0175, P0ABG1); Phosphatidylserine decarboxylase proenzyme (psd, b4160, P0A8K1)

Metabolites:
CDP-DG(14:0(3-OH)/16:1(9Z)); CL(14:0(3-OH)/16:1(9Z)/14:0/14:0); Carbon dioxide; Coenzyme A; Cytidine monophosphate; Cytidine triphosphate; DG(14:0(3-OH)/16:1(9Z)/0:0); DG(19:1(9Z)/18:1(9Z)/0:0); Dihydroxyacetone phosphate; Ethanolamine; Glycerol 3-phosphate; Hydrogen ion; L-Serine; LPA(18:1(9Z)/0:0); NADP; NADPH; Octadecenoyl-CoA (N-C18:1CoA); PE(14:0(3-OH)/16:1(9Z)); PG(14:0/14:0); PS(14:0(3-OH)/16:1(9Z)); Pyrophosphate; Stearoyl-CoA

Pathway: phospholipid biosynthesis (CL(14:0(3-OH)/16:1(9Z)/14:0/14:0)) (PW001940)